Pentose phosphate pathway in Saccharomyces cerevisiae S288C
Subsystem of The Consensus Genome-Scale Metabolic Model of Yeast (hongzhonglu/digital_cell_course), a genome-scale metabolic model of Saccharomyces cerevisiae S288C. It holds 12 reactions and 17 genes.

- D-glucose 6-phosphate ⇌ D-glucose 1-phosphate in the cytoplasm. phosphoglucomutase (EC 5.4.2.2), encoded by PGM2 or PGM1. PMID 18042468, 8119301. KEGG R08639; MetaNetX MNXR102548.
- alpha-D-ribose 1-phosphate(2-) ⇌ ribose-5-phosphate in the cytoplasm. phosphopentomutase (EC 5.4.2.2, 5.4.2.7), encoded by PGM1 or PGM2 or PRM15. MetaNetX MNXR103115.
- ATP + ribose-5-phosphate → AMP + H+ + PRPP in the cytoplasm. phosphoribosylpyrophosphate synthetase (EC 2.7.6.1), encoded by (PRS1 and PRS2) or (PRS1 and PRS3) or (PRS1 and PRS4) or (PRS2 and PRS5) or (PRS4 and PRS5). PMID 10212224. MetaNetX MNXR103215.
- D-ribulose 5-phosphate ⇌ ribose-5-phosphate in the cytoplasm. ribose-5-phosphate isomerase (EC 5.3.1.6), encoded by RKI1. PMID 9763699. MetaNetX MNXR104084.
- D-xylulose 5-phosphate + ribose-5-phosphate ⇌ glyceraldehyde 3-phosphate + sedoheptulose 7-phosphate in the cytoplasm. transketolase 1 (EC 2.2.1.1), encoded by TKL2 or TKL1. PMID 8268320. MetaNetX MNXR104868.
- D-erythrose 4-phosphate + D-xylulose 5-phosphate ⇌ D-fructose 6-phosphate + glyceraldehyde 3-phosphate in the cytoplasm. transketolase 2 (EC 2.2.1.1), encoded by TKL2 or TKL1. MetaNetX MNXR124172.
- H+ + NADPH + 5-dehydro-D-gluconate → NADP(+) + D-gluconate in the cytoplasm. D-Gluconate:NADP+ 5-oxidoreductase (EC 1.1.1.-, 1.1.1.69), no gene assigned. KEGG R01740; MetaNetX MNXR95065. added after the Biolog update (PR #149); rhea:23936;5-dehydro-D-gluconate_C Source
- D-glucose 6-phosphate + NADP(+) → 6-O-phosphono-D-glucono-1,5-lactone + H+ + NADPH in the cytoplasm. glucose 6-phosphate dehydrogenase (EC 1.1.1.49), encoded by ZWF1. PMID 2269430. KEGG R00835; MetaNetX MNXR99907.
- 6-O-phosphono-D-glucono-1,5-lactone + H2O → 6-phospho-D-gluconate + H+ in the cytoplasm. 6-phosphogluconolactonase (EC 3.1.1.31), encoded by SOL4 or SOL3. PMID 14454532. KEGG R02035; MetaNetX MNXR102539.
- 6-phospho-D-gluconate + NADP(+) → carbon dioxide + D-ribulose 5-phosphate + NADPH in the cytoplasm. phosphogluconate dehydrogenase (EC 1.1.1.44), encoded by GND2 or GND1. PMID 24626. KEGG R01528; MetaNetX MNXR100389.
- D-ribulose 5-phosphate ⇌ D-xylulose 5-phosphate in the cytoplasm. ribulose 5-phosphate 3-epimerase (EC 5.1.3.1), encoded by RPE1. PMID 9032985. KEGG R01529; MetaNetX MNXR104083.
- 6-phospho-D-gluconate + H2O → phosphate + D-gluconate in the cytoplasm. 6-phosphogluconate phosphatase (EC 3.1.3.-, 3.1.3.2, 3.1.3.29), no gene assigned. MetaNetX MNXR123213. metabolites observed in metabolomics data (PR #156) | model.S(610,3928) curated (PR #222)

Genes: SOL4, SOL3, ZWF1, PGM2, PGM1, GND2, GND1, PRM15, PRS1, PRS2, PRS3, PRS4, PRS5, RKI1, RPE1, TKL2, TKL1